One subsystem of SRR9275414.asm1 (Gibbons-Lab/2021_microbiome_course_data), a genome-scale metabolic model of an organism or community that the file does not name: 8 reactions and 14 genes.
The model file names no subsystems; reactions are grouped by the subsystem or pathway that their identifiers have in BiGG, VMH, KEGG or MetaCyc, so a group may be only a fragment of its pathway.

reaction | equation | compartment | EC | gene rule | PMID
Glutaminase | L-Glutamine + H2O => L-Glutamate + Ammonium | periplasm | 1.4.1.13, 1.4.7.1, 3.5.1.2, 3.5.1.38, 4.3.3.6, 6.3.4.2, 6.3.5.2, 6.3.5.4, 6.3.5.5 | k79_73_57 | -
Glutamine synthetase | ATP + L-Glutamate + Ammonium => ADP + L-Glutamine + H+ + Phosphate | cytosol | 6.3.1.2 | k79_1089_2 | -
Glutaminase | L-Glutamine + H2O => L-Glutamate + Ammonium | cytosol | 1.4.1.13, 1.4.7.1, 3.5.1.2, 3.5.1.38, 4.3.3.6, 6.3.4.2, 6.3.5.2, 6.3.5.4, 6.3.5.5 | k79_1330_14 or k79_1330_28 or k79_211_59 or k79_294_8 or k79_294_9 or k79_73_63 | -
Glutamate Decarboxylase | L-Glutamate + H+ => 4-Aminobutanoate + CO2 | cytosol | 4.1.1.15 | k79_1147_43 or k79_211_60 | -
Glutamate dehydrogenase  NAD | L-Glutamate + H2O + NAD+ <=> 2-Oxoglutarate + H+ + NADH + Ammonium | cytosol | 1.4.1.2, 1.4.1.3, 1.4.1.4 | k79_355_216 | -
Glutamate dehydrogenase (NADP) | L-Glutamate + H2O + NADP+ <=> 2-Oxoglutarate + H+ + NADPH + Ammonium | cytosol | 1.4.1.13, 1.4.1.3, 1.4.1.4 | k79_355_216 or (k79_1330_28 and k79_294_5) | -
Glutamate synthase  NADH2 | 2-Oxoglutarate + L-Glutamine + H+ + NADH => 2 L-Glutamate + NAD+ | cytosol | 1.4.1.14 | k79_1330_28 or k79_211_94 or k79_294_5 or (k79_294_4 and k79_294_5) | -
Glutamate synthase (NADPH) | 2-Oxoglutarate + L-Glutamine + H+ + NADPH => 2 L-Glutamate + NADP+ | cytosol | 1.4.1.13 | k79_1330_28 or k79_211_94 or k79_294_5 or (k79_1330_28 and k79_294_5) or (k79_294_4 and k79_294_5) | -

Subsystem: Glutamate metabolism